Pathway: Nucleotide metabolism - Staphylococcus aureus subsp. aureus MSSA476 (MSSA)
KEGG pathway sas01232
Organism: Staphylococcus aureus subsp. aureus MSSA476 (MSSA) (Prokaryotes > Bacteria > Bacilli > Staphylococcus)
The steps and any description are KEGG's general ones. This genome's genes are matched to them by orthology.
Class: Pathway map

[Deoxyribonucleotide biosynthesis, ADP/GDP/CDP/UDP => dATP/dGTP/dCTP/dUTP (module M00053, complete in this genome)]
(1) ADP => dADP. dADP + Thioredoxin disulfide + H2O <=> Thioredoxin + ADP (R02017, EC 1.17.4.1). Catalysed by ribonucleoside-diphosphate reductase alpha chain: SAS0696; ribonucleoside-diphosphate reductase beta chain: SAS0697.
(2) dADP <=> dATP. ATP + dADP <=> ADP + dATP (R01137, EC 2.7.4.6). Catalysed by nucleoside-diphosphate kinase: SAS1410.
(3) New starting compound: GDP => dGDP. dGDP + Thioredoxin disulfide + H2O <=> GDP + Thioredoxin (R02019, EC 1.17.4.1). Catalysed by ribonucleoside-diphosphate reductase alpha chain: SAS0696; ribonucleoside-diphosphate reductase beta chain: SAS0697.
(4) dGDP <=> dGTP. ATP + dGDP <=> ADP + dGTP (R01857, EC 2.7.4.6). Catalysed by nucleoside-diphosphate kinase: SAS1410.
(5) New starting compound: CDP => dCDP. dCDP + Thioredoxin disulfide + H2O <=> Thioredoxin + CDP (R02024, EC 1.17.4.1). Catalysed by ribonucleoside-diphosphate reductase alpha chain: SAS0696; ribonucleoside-diphosphate reductase beta chain: SAS0697.
(6) dCDP <=> dCTP. ATP + dCDP <=> ADP + dCTP (R02326, EC 2.7.4.6). Catalysed by nucleoside-diphosphate kinase: SAS1410.
(7) New starting compound: UDP <=> dUDP. dUDP + Thioredoxin disulfide + H2O <=> Thioredoxin + UDP (R02018, EC 1.17.4.1). Catalysed by ribonucleoside-diphosphate reductase alpha chain: SAS0696; ribonucleoside-diphosphate reductase beta chain: SAS0697.
(8) dUDP <=> dUTP. ATP + dUDP <=> ADP + dUTP (R02331, EC 2.7.4.6). Catalysed by nucleoside-diphosphate kinase: SAS1410.

[Guanine ribonucleotide biosynthesis, IMP => GDP,GTP (module M00050, complete in this genome)]
(1) IMP => Xanthosine 5'-phosphate. IMP + NAD+ + H2O <=> Xanthosine 5'-phosphate + NADH + H+ (R01130, EC 1.1.1.205). Catalysed by IMP dehydrogenase: SAS0366.
(2) Xanthosine 5'-phosphate => GMP. ATP + Xanthosine 5'-phosphate + Ammonia <=> AMP + Diphosphate + GMP (R01230, EC 6.3.5.2). Catalysed by GMP synthase (glutamine-hydrolysing): SAS0367. Alternatively: ATP + Xanthosine 5'-phosphate + L-Glutamine + H2O <=> AMP + Diphosphate + GMP + L-Glutamate (R01231, EC 6.3.5.2). Catalysed by GMP synthase (glutamine-hydrolysing): SAS0367.
(3) GMP <=> GDP. ATP + GMP <=> ADP + GDP (R00332, EC 2.7.4.8). Catalysed by guanylate kinase: SAS1143.
(4) GDP <=> GTP. ATP + GDP <=> ADP + GTP (R00330, EC 2.7.4.6). Catalysed by nucleoside-diphosphate kinase: SAS1410.

[Pyrimidine ribonucleotide biosynthesis, UMP => UDP/UTP,CDP/CTP (module M00052, complete in this genome)]
(1) UMP <=> UDP. ATP + UMP <=> ADP + UDP (R00158, EC 2.7.4.22). Catalysed by uridylate kinase: SAS1192.
(2) UDP <=> UTP. ATP + UDP <=> ADP + UTP (R00156, EC 2.7.4.6). Catalysed by nucleoside-diphosphate kinase: SAS1410.
(3) UTP => CTP. ATP + UTP + Ammonia <=> ADP + Orthophosphate + CTP (R00571, EC 6.3.4.2). Catalysed by CTP synthase: SAS2030. Alternatively: ATP + UTP + L-Glutamine + H2O <=> ADP + Orthophosphate + CTP + L-Glutamate (R00573, EC 6.3.4.2). Catalysed by CTP synthase: SAS2030.
(4) CTP <=> CDP. ATP + CDP <=> ADP + CTP (R00570, EC 2.7.4.6). Catalysed by nucleoside-diphosphate kinase: SAS1410.

[Adenine ribonucleotide biosynthesis, IMP => ADP,ATP (module M00049, complete in this genome)]
(1) IMP => N6-(1,2-Dicarboxyethyl)-AMP. GTP + IMP + L-Aspartate <=> GDP + Orthophosphate + N6-(1,2-Dicarboxyethyl)-AMP (R01135, EC 6.3.4.4). Catalysed by adenylosuccinate synthase: SAS0017.
(2) N6-(1,2-Dicarboxyethyl)-AMP => AMP. N6-(1,2-Dicarboxyethyl)-AMP <=> Fumarate + AMP (R01083, EC 4.3.2.2). Catalysed by adenylosuccinate lyase: SAS1831.
(3) AMP <=> ADP. ATP + AMP <=> 2 ADP (R00127, EC 2.7.4.3). Catalysed by adenylate kinase: SAS2120.
(4) ADP <=> ATP. ATP + NDP <=> ADP + Nucleoside triphosphate (R00331, EC 2.7.4.6). Catalysed by nucleoside-diphosphate kinase: SAS1410.

[Pyrimidine deoxyribonucleotide biosynthesis, UDP => dTTP (module M00938, partly present)]
(1) UDP <=> dUDP. Reaction R02018 (SAS0696, SAS0697), as in step 7 of module M00053.
(2) dUDP <=> dUTP. Reaction R02331 (SAS1410), as in step 8 of module M00053.
(3) dUTP => dUMP. Reaction R02100. No gene is listed for this step.
(4) dUMP => dTMP. dUMP + 5,10-Methylenetetrahydrofolate <=> Dihydrofolate + dTMP (R02101, EC 2.1.1.45). Catalysed by thymidylate synthase: SAS1370.
(5) dTMP => dTDP. ATP + dTMP <=> ADP + dTDP (R02094, EC 2.7.4.9). Catalysed by dTMP kinase: SAS0439.
(6) dTDP <=> dTTP. ATP + dTDP <=> ADP + dTTP (R02093, EC 2.7.4.6). Catalysed by nucleoside-diphosphate kinase: SAS1410.

[Further reactions]
- Adenosine => Inosine. Adenosine + H2O <=> Inosine + Ammonia (R01560, EC 3.5.4.4). Catalysed by purine-nucleoside/S-methyl-5'-thioadenosine phosphorylase / adenosine deaminase: SAS1121.
- Inosine <=> Hypoxanthine. Inosine + Orthophosphate <=> Hypoxanthine + alpha-D-Ribose 1-phosphate (R01863, EC 2.4.2.1). Catalysed by purine-nucleoside phosphorylase: SAS0110, SAS2041; purine-nucleoside/S-methyl-5'-thioadenosine phosphorylase / adenosine deaminase: SAS1121.
- Guanosine <=> Guanine. Guanosine + Orthophosphate <=> Guanine + alpha-D-Ribose 1-phosphate (R02147, EC 2.4.2.1). Catalysed by purine-nucleoside phosphorylase: SAS0110, SAS2041; purine-nucleoside/S-methyl-5'-thioadenosine phosphorylase / adenosine deaminase: SAS1121.
- Adenine <=> AMP. AMP + Diphosphate <=> Adenine + 5-Phospho-alpha-D-ribose 1-diphosphate (R00190, EC 2.4.2.7). Catalysed by adenine phosphoribosyltransferase: SAS1571.
- Hypoxanthine => IMP. IMP + Diphosphate <=> Hypoxanthine + 5-Phospho-alpha-D-ribose 1-diphosphate (R01132, EC 2.4.2.8). Catalysed by hypoxanthine phosphoribosyltransferase: SAS0467.
- GMP => IMP. IMP + Ammonia + NADP+ <=> GMP + NADPH + H+ (R01134, EC 1.7.1.7). Catalysed by GMP reductase: SAS1277.
- Deoxyguanosine => dGMP. ATP + Deoxyguanosine <=> ADP + dGMP (R01967, EC 2.7.1.113). Catalysed by deoxyguanosine kinase: SAS0515.
- Deoxyguanosine <=> Guanine. Deoxyguanosine + Orthophosphate <=> Guanine + 2-Deoxy-D-ribose 1-phosphate (R01969, EC 2.4.2.1). Catalysed by purine-nucleoside phosphorylase: SAS0110, SAS2041.
- Guanine => GMP. GMP + Diphosphate <=> Guanine + 5-Phospho-alpha-D-ribose 1-diphosphate (R01229, EC 2.4.2.22, 2.4.2.8). Catalysed by hypoxanthine phosphoribosyltransferase: SAS0467; xanthine phosphoribosyltransferase: SAS0364.
- dGMP <=> dGDP. ATP + dGMP <=> ADP + dGDP (R02090, EC 2.7.4.8). Catalysed by guanylate kinase: SAS1143.
- Uracil => UMP. UMP + Diphosphate <=> Uracil + 5-Phospho-alpha-D-ribose 1-diphosphate (R00966, EC 2.4.2.9). Catalysed by uracil phosphoribosyltransferase: SAS2015; pyrimidine operon attenuation protein / uracil phosphoribosyltransferase: SAS1132.
- Uridine => UMP. ATP + Uridine <=> ADP + UMP (R00964, EC 2.7.1.48). Catalysed by uridine kinase: SAS1547.
- Uridine => UMP. GTP + Uridine <=> GDP + UMP (R00968, EC 2.7.1.48). Catalysed by uridine kinase: SAS1547.
- Uridine <=> Uracil. Uridine + Orthophosphate <=> Uracil + alpha-D-Ribose 1-phosphate (R01876, EC 2.4.2.2). Catalysed by pyrimidine-nucleoside phosphorylase: SAS2039.
- Cytidine => CMP. ATP + Cytidine <=> ADP + CMP (R00513, EC 2.7.1.48). Catalysed by uridine kinase: SAS1547.
- CMP <=> CDP. ATP + CMP <=> ADP + CDP (R00512, EC 2.7.4.25). Catalysed by CMP/dCMP kinase: SAS1418.
- Cytidine => CMP. GTP + Cytidine <=> GDP + CMP (R00517, EC 2.7.1.48). Catalysed by uridine kinase: SAS1547.
- Cytidine => Uridine. Cytidine + H2O <=> Uridine + Ammonia (R01878, EC 3.5.4.5). Catalysed by cytidine deaminase: SAS1506.
- Cytidine <=> Cytosine. Cytidine + Orthophosphate <=> Cytosine + alpha-D-Ribose 1-phosphate (R02296, EC 2.4.2.2). Catalysed by pyrimidine-nucleoside phosphorylase: SAS2039.
- dCMP => dUMP. dCMP + H2O <=> dUMP + Ammonia (R01663, EC 3.5.4.12). Catalysed by dCMP deaminase: SAS1526.
- dUMP => dUDP. ATP + dUMP <=> ADP + dUDP (R02098, EC 2.7.4.9). Catalysed by dTMP kinase: SAS0439.
- Deoxyuridine => dUMP. ATP + Deoxyuridine <=> ADP + dUMP (R02099, EC 2.7.1.21). Catalysed by thymidine kinase: SAS2022.
- Deoxycytidine => dCMP. ATP + Deoxycytidine <=> ADP + dCMP (R01666, EC 2.7.1.74). Catalysed by deoxyadenosine/deoxycytidine kinase: SAS0514.
- dCMP <=> dCDP. ATP + dCMP <=> ADP + dCDP (R01665, EC 2.7.4.25). Catalysed by CMP/dCMP kinase: SAS1418.
- Deoxycytidine => Deoxyuridine. Deoxycytidine + H2O <=> Deoxyuridine + Ammonia (R02485, EC 3.5.4.5). Catalysed by cytidine deaminase: SAS1506.
- Thymidine => dTMP. ATP + Thymidine <=> ADP + dTMP (R01567, EC 2.7.1.21). Catalysed by thymidine kinase: SAS2022.
- Thymidine <=> Thymine. Thymidine + Orthophosphate <=> Thymine + 2-Deoxy-D-ribose 1-phosphate (R01570, EC 2.4.2.2). Catalysed by pyrimidine-nucleoside phosphorylase: SAS2039.
- Adenosine <=> Adenine. Adenosine + Orthophosphate <=> Adenine + alpha-D-Ribose 1-phosphate (R01561, EC 2.4.2.1). Catalysed by purine-nucleoside phosphorylase: SAS0110, SAS2041; purine-nucleoside/S-methyl-5'-thioadenosine phosphorylase / adenosine deaminase: SAS1121.
- Xanthine => Xanthosine 5'-phosphate. Xanthosine 5'-phosphate + Diphosphate <=> Xanthine + 5-Phospho-alpha-D-ribose 1-diphosphate (R02142, EC 2.4.2.22, 2.4.2.8). Catalysed by hypoxanthine phosphoribosyltransferase: SAS0467; xanthine phosphoribosyltransferase: SAS0364.
- Xanthosine <=> Xanthine. Xanthosine + Orthophosphate <=> Xanthine + alpha-D-Ribose 1-phosphate (R02297, EC 2.4.2.1). Catalysed by purine-nucleoside phosphorylase: SAS0110, SAS2041.
- ATP => dATP. ATP + Formate <=> dATP + CO2 + H2O (R11634, EC 1.1.98.6). Catalysed by ribonucleoside-triphosphate reductase (formate): SAS2503.
- GTP => dGTP. GTP + Formate <=> dGTP + CO2 + H2O (R11633, EC 1.1.98.6). Catalysed by ribonucleoside-triphosphate reductase (formate): SAS2503.
- UTP => dUTP. UTP + Formate <=> dUTP + CO2 + H2O (R11635, EC 1.1.98.6). Catalysed by ribonucleoside-triphosphate reductase (formate): SAS2503.
- CTP => dCTP. CTP + Formate <=> dCTP + CO2 + H2O (R11636, EC 1.1.98.6). Catalysed by ribonucleoside-triphosphate reductase (formate): SAS2503.
- XTP => Xanthosine 5'-phosphate. XTP + H2O <=> Xanthosine 5'-phosphate + Diphosphate (R02720, EC 3.6.1.66). Catalysed by XTP/dITP diphosphohydrolase: SAS1085.
- dIDP <=> dITP. ATP + dIDP <=> ADP + dITP (R03530, EC 2.7.4.6). Catalysed by nucleoside-diphosphate kinase: SAS1410.
- dITP => 2'-Deoxyinosine 5'-phosphate. dITP + H2O <=> 2'-Deoxyinosine 5'-phosphate + Diphosphate (R03531, EC 3.6.1.66). Catalysed by XTP/dITP diphosphohydrolase: SAS1085.
- Deoxyinosine <=> Hypoxanthine. Deoxyinosine + Orthophosphate <=> Hypoxanthine + 2-Deoxy-D-ribose 1-phosphate (R02748, EC 2.4.2.1). Catalysed by purine-nucleoside phosphorylase: SAS0110, SAS2041.
- IDP <=> ITP. ATP + IDP <=> ADP + ITP (R00722, EC 2.7.4.6). Catalysed by nucleoside-diphosphate kinase: SAS1410.
- dAMP <=> dADP. ATP + dAMP <=> ADP + dADP (R01547, EC 2.7.4.3). Catalysed by adenylate kinase: SAS2120.
- Deoxyadenosine => dAMP. ATP + Deoxyadenosine <=> ADP + dAMP (R02089, EC 2.7.1.76). Catalysed by deoxyadenosine/deoxycytidine kinase: SAS0514.
- Deoxyadenosine <=> Adenine. Deoxyadenosine + Orthophosphate <=> Adenine + 2-Deoxy-D-ribose 1-phosphate (R02557, EC 2.4.2.1). Catalysed by purine-nucleoside phosphorylase: SAS0110, SAS2041.

[Modules complete in this genome]
- Adenine ribonucleotide biosynthesis, IMP => ADP,ATP (M00049)
- Guanine ribonucleotide biosynthesis, IMP => GDP,GTP (M00050)
- Pyrimidine ribonucleotide biosynthesis, UMP => UDP/UTP,CDP/CTP (M00052)
- Deoxyribonucleotide biosynthesis, ADP/GDP/CDP/UDP => dATP/dGTP/dCTP/dUTP (M00053)
